Bordetella_pertussis_Tohama_I_SEED_model (yw595/SEED): Glyoxylate bypass
Organism: Bordetella pertussis Tohama I
3 reactions and 6 genes.

1. (3S)-3-Carboxy-3-hydroxypropanoyl-CoA glyoxylate-lyase, EC 4.1.3.24
   Malyl-CoA <-> Acetyl-CoA + Glyoxalate  (cytosol)
   Genes: peg.1178

2. L-Malate glyoxylate-lyase (CoA-acetylating), EC 4.1.3.2
   H2O + Acetyl-CoA + Glyoxalate -> CoA + H+ + L-Malate  (cytosol)
   Genes: peg.3257

3. Acetyl-CoA:acetyl-CoA C-acetyltransferase, EC 2.3.1.9
   2 Acetyl-CoA <-> CoA + Acetoacetyl-CoA  (cytosol)
   Genes: (peg.1800) or (peg.2436) or (peg.384) or (peg.584)